# Amino sugar and nucleotide sugar metabolism - Marinobacter sp. MMG032
KEGG pathway mamm00520
Organism: Marinobacter sp. MMG032 (Prokaryotes > Bacteria > other Gammaproteobacteria > Marinobacter)
Projected from a reference pathway through KEGG orthologs, so not all of it need apply to this organism.
Only part of this genome's gene assignments is listed here.
Class: Metabolism > Glycan biosynthesis and metabolism

UDP-MurNAc biosynthesis, Fru-6P => UDP-MurNAc (module M00995, complete in this genome)
1) D-Fructose 6-phosphate => D-Glucosamine 6-phosphate. L-Glutamine + D-Fructose 6-phosphate <=> L-Glutamate + D-Glucosamine 6-phosphate (R00768, EC 2.6.1.16). Catalysed by glutamine---fructose-6-phosphate transaminase (isomerizing): glmS (ABNF92_11015).
2) D-Glucosamine 6-phosphate <=> alpha-D-Glucosamine 1-phosphate. alpha-D-Glucosamine 1-phosphate <=> D-Glucosamine 6-phosphate (R02060, EC 5.4.2.10). Catalysed by phosphoglucosamine mutase: glmM (ABNF92_13675).
3) alpha-D-Glucosamine 1-phosphate => N-Acetyl-alpha-D-glucosamine 1-phosphate. Acetyl-CoA + alpha-D-Glucosamine 1-phosphate <=> CoA + N-Acetyl-alpha-D-glucosamine 1-phosphate (R05332, EC 2.3.1.157). Catalysed by bifunctional UDP-N-acetylglucosamine pyrophosphorylase / glucosamine-1-phosphate N-acetyltransferase: glmU (ABNF92_11010).
4) N-Acetyl-alpha-D-glucosamine 1-phosphate => UDP-N-acetyl-alpha-D-glucosamine. UTP + N-Acetyl-alpha-D-glucosamine 1-phosphate <=> Diphosphate + UDP-N-acetyl-alpha-D-glucosamine (R00416, EC 2.7.7.23). Catalysed by bifunctional UDP-N-acetylglucosamine pyrophosphorylase / glucosamine-1-phosphate N-acetyltransferase: glmU.
5) UDP-N-acetyl-alpha-D-glucosamine => UDP-N-acetyl-3-(1-carboxyvinyl)-D-glucosamine. Phosphoenolpyruvate + UDP-N-acetyl-alpha-D-glucosamine <=> UDP-N-acetyl-3-(1-carboxyvinyl)-D-glucosamine + Orthophosphate (R00660, EC 2.5.1.7). Catalysed by UDP-N-acetylglucosamine 1-carboxyvinyltransferase: murA (ABNF92_17035).
6) UDP-N-acetyl-3-(1-carboxyvinyl)-D-glucosamine => UDP-N-acetylmuramate. UDP-N-acetylmuramate + NAD+ <=> UDP-N-acetyl-3-(1-carboxyvinyl)-D-glucosamine + NADH + H+ (R03191, EC 1.3.1.98). Catalysed by UDP-N-acetylmuramate dehydrogenase: murB (ABNF92_18995). Alternatively: UDP-N-acetylmuramate + NADP+ <=> UDP-N-acetyl-3-(1-carboxyvinyl)-D-glucosamine + NADPH + H+ (R03192, EC 1.3.1.98). Catalysed by UDP-N-acetylmuramate dehydrogenase: murB.

UDP-MurNAc biosynthesis, anhMurNAc => UDP-MurNAc (module M00996, complete in this genome)
1) 1,6-Anhydro-N-acetyl-beta-muramate => N-Acetylmuramic acid 6-phosphate. Reaction R12755.
2) N-Acetylmuramic acid 6-phosphate => N-Acetylmuramate. N-Acetylmuramic acid 6-phosphate + H2O <=> N-Acetylmuramate + Orthophosphate (R11785, EC 3.1.3.105). Catalysed by N-acetyl-D-muramate 6-phosphate phosphatase: gph (ABNF92_03305).
3) N-Acetylmuramate => N-Acetylmuramic acid alpha-1-phosphate. Reaction R11024.
4) N-Acetylmuramic acid alpha-1-phosphate => UDP-N-acetylmuramate. N-Acetylmuramic acid alpha-1-phosphate + UTP <=> UDP-N-acetylmuramate + Diphosphate (R11025, EC 2.7.7.99). Catalysed by N-acetyl-alpha-D-muramate 1-phosphate uridylyltransferase: murU (ABNF92_12720).

Further reactions
  D-Glucose 1-phosphate <=> UDP-glucose. UTP + D-Glucose 1-phosphate <=> Diphosphate + UDP-glucose (R00289, EC 2.7.7.9). Catalysed by UTP--glucose-1-phosphate uridylyltransferase: galU (ABNF92_19265).
  D-Mannose 1-phosphate <=> GDP-mannose. GTP + D-Mannose 1-phosphate <=> Diphosphate + GDP-mannose (R00885, EC 2.7.7.13). Catalysed by mannose-1-phosphate guanylyltransferase: ABNF92_07045.
  alpha-D-Glucose 6-phosphate <=> beta-D-Fructose 6-phosphate (R02740, EC 5.3.1.9). Catalysed by glucose-6-phosphate isomerase: pgi (ABNF92_07705).
  alpha-D-Glucose 6-phosphate <=> D-Fructose 6-phosphate (R13199, EC 5.3.1.9). Catalysed by glucose-6-phosphate isomerase: pgi.
  D-Glucose 1-phosphate <=> ADP-glucose. ATP + D-Glucose 1-phosphate <=> Diphosphate + ADP-glucose (R00948, EC 2.7.7.27). Catalysed by glucose-1-phosphate adenylyltransferase: glgC (ABNF92_00930).

Modules complete in this genome
  UDP-Glc biosynthesis, Glc => UDP-Glc (M00549)
  UDP-GlcNAc biosynthesis, prokaryotes, Fru-6P => UDP-GlcNAc (M00909)
  UDP-MurNAc biosynthesis, Fru-6P => UDP-MurNAc (M00995)
  UDP-MurNAc biosynthesis, anhMurNAc => UDP-MurNAc (M00996)
